Drug metabolism - cytochrome P450 in Staphylococcus aureus subsp. aureus T0131
Subsystem of 1006543.3 (emmamglass/PATHGENN), a genome-scale metabolic model of Staphylococcus aureus subsp. aureus T0131. It holds 4 reactions and 5 genes.
The model file names no subsystems; reactions are grouped by the subsystem or pathway that their identifiers have in BiGG, VMH, KEGG or MetaCyc, so a group may be only a fragment of its pathway.
Gene identifiers with a prefix, such as ene:ENT_01630, appear to be sequence matches in KEGG and can belong to other species.

1. 2-phenyl-1,3-propanediol monocarbamate:NAD+ oxidoreductase (rxn11834_c), EC 1.1.1.1
   2-Phenyl-1,3-propanediol monocarbamate + NAD <-> 3-Carbamoyl-2-phenylpropionaldehyde + NADH + H+  (cytosol)
   Genes: ene:ENT_01630 or reh:H16_B1699 or sah:SaurJH1_0643

2. 4-hydroxy-5-phenyltetrahydro-1,3-oxazin-2-one:NAD+ oxidoreductase (rxn11838_c), EC 1.1.1.1
   4-Hydroxy-5-phenyltetrahydro-1,3-oxazin-2-one + NAD -> 5-Phenyl-1,3-oxazinane-2,4-dione + NADH + H+  (cytosol)
   Genes: ene:ENT_01630 or reh:H16_B1699 or sah:SaurJH1_0643

3. alcophosphamide:NAD+ oxidoreductase (rxn11809_c), EC 1.1.1.1
   Aldophosphamide + NADH + H+ <-> Alcophosphamide + NAD  (cytosol)
   Genes: ene:ENT_01630 or reh:H16_B1699 or sah:SaurJH1_0643

4. 4-Glutathionyl Cyclophosphamide Hydrolase (rxn11808_c), EC 2.5.1.18
   GSH + Aldophosphamide <-> 4-Glutathionyl cyclophosphamide + H2O  (cytosol)
   Genes: abs:AZOBR_p1130155 or sas:SAS0873